Riboflavin metabolism in Clostridium difficile (strain 630)
Subsystem of Path2Models BMID000000140656, a genome-scale metabolic model of Clostridium difficile (strain 630). It holds 11 reactions and 12 genes.
The model assigns no subsystems; reactions are grouped by the KEGG pathway of their KEGG reaction, so a group may be only a fragment of its pathway. Arrows are two-way because the pipeline did not curate directions.

1. ATP:FMN adenylyltransferase (MNXR55426_i), EC 2.7.7.2
   H(+) + ATP + flavin mononucleotide ⇌ diphosphate(3-) + FAD  (intracellular)
   Genes: CD630_13150 or MetaCyc_GJFE_1478_MONOMER

2. GTP 7,8-8,9-dihydrolase (diphosphate-forming) (MNXR2835_i), EC 3.5.4.25
   3 H2O + GTP ⇌ 2 H(+) + diphosphate(3-) + formate + 2,5-diamino-4-hydroxy-6-(5-phosphonatoribosylamino)pyrimidine(3-)  (intracellular)
   Genes: CD630_16980 or MetaCyc_GJFE_1880_MONOMER

3. 2,5-Diamino-6-hydroxy-4-(5-phosphoribosylamino)-pyrimidine 2-aminohydrolase (MNXR1583_i), EC 3.5.4.26
   H(+) + H2O + 2,5-diamino-4-hydroxy-6-(5-phosphonatoribosylamino)pyrimidine(3-) ⇌ NH4(+) + 5-amino-6-(5-phospho-D-ribosylamino)uracil  (intracellular)
   Genes: CD630_17000 or MetaCyc_GJFE_1882_MONOMER

4. 5-amino-6-(5-phosphoribitylamino)uracil:NADP+ 1'-oxidoreductase (MNXR745_i), EC 1.1.1.193
   H(+) + 5-amino-6-(5-phospho-D-ribosylamino)uracil + NADPH ⇌ 5-amino-6-(5-phospho-D-ribitylamino)uracil + NADP(+)  (intracellular)
   Genes: CD630_17000 or MetaCyc_GJFE_1882_MONOMER

5. R07280 (MNXR4352_i), EC 3.1.3.-
   5-amino-6-(D-ribitylamino)uracil + phosphate ⇌ 5-amino-6-(5-phospho-D-ribitylamino)uracil + H2O  (intracellular)

6. FMNH2:NADP+ oxidoreductase (MNXR55424_i), EC 1.5.1.-, 1.5.1.29, 1.5.1.38, 1.5.1.39
   2 H(+) + flavin mononucleotide + NADPH ⇌ FMNH2 + NADP(+)  (intracellular)
   Genes: MetaCyc_GJFE_1855_MONOMER or MetaCyc_GJFE_1996_MONOMER

7. D-ribulose 5-phosphate formate-lyase (L-3,4-dihydroxybutan-2-one 4-phosphate-forming) (MNXR55201_i), EC 4.1.99.12
   H(+) + 1-deoxy-L-glycero-tetrulose 4-phosphate + formate ⇌ D-ribulose 5-phosphate(2-)  (intracellular)
   Genes: CD630_16980 or MetaCyc_GJFE_1880_MONOMER

8. ATP:riboflavin 5'-phosphotransferase (MNXR55877_i), EC 2.7.1.26
   H(+) + flavin mononucleotide + ADP ⇌ riboflavin + ATP  (intracellular)
   Genes: CD630_13150 or MetaCyc_GJFE_1478_MONOMER

9. 6,7-Dimethyl-8-(1-D-ribityl)lumazine:6,7-dimethyl-8-(1-D-ribityl)lumazine 2,3-butanediyltransferase (MNXR4584_i), EC 2.5.1.9
   H(+) + riboflavin + 5-amino-6-(D-ribitylamino)uracil ⇌ H(+) + 2 6,7-dimethyl-8-(1-D-ribityl)lumazine  (intracellular)
   Genes: CD630_16990 or MetaCyc_GJFE_1879_MONOMER or MetaCyc_GJFE_1881_MONOMER

10. 5-amino-6-(D-ribitylamino)uracil butanedionetransferase (MNXR55878_i), EC 2.5.1.78, 2.5.1.9
   H(+) + 6,7-dimethyl-8-(1-D-ribityl)lumazine + 2 H2O + phosphate ⇌ H(+) + 1-deoxy-L-glycero-tetrulose 4-phosphate + 5-amino-6-(D-ribitylamino)uracil  (intracellular)
   Genes: CD630_16970 or MetaCyc_GJFE_1879_MONOMER

11. CTP:riboflavin 5'-phosphotransferase (MNXR57281_i), EC 2.7.1.161
   H(+) + CDP + flavin mononucleotide ⇌ riboflavin + CTP(3-)  (intracellular)
   Genes: CD630_13150

Genes: CD630_16980, MetaCyc_GJFE_1880_MONOMER, CD630_13150, MetaCyc_GJFE_1478_MONOMER, CD630_17000, MetaCyc_GJFE_1882_MONOMER, CD630_16970, MetaCyc_GJFE_1879_MONOMER, CD630_16990, MetaCyc_GJFE_1881_MONOMER, MetaCyc_GJFE_1855_MONOMER, MetaCyc_GJFE_1996_MONOMER